Metabolic pathways - Campylobacter coli 15-537360 (part 2 of 5)
KEGG pathway ccq01100
Organism: Campylobacter coli 15-537360 (Prokaryotes > Bacteria > Campylobacterota > Campylobacter)
Projected from a reference pathway through KEGG orthologs, so not all of it need apply to this organism.

[UDP-MurNAc biosynthesis, Fru-6P => UDP-MurNAc (module M00995, complete in this genome)]
4) N-Acetyl-alpha-D-glucosamine 1-phosphate <=> UDP-N-acetyl-alpha-D-glucosamine. UTP + N-Acetyl-alpha-D-glucosamine 1-phosphate <=> Diphosphate + UDP-N-acetyl-alpha-D-glucosamine (R00416, EC 2.7.7.23). Catalysed by bifunctional UDP-N-acetylglucosamine pyrophosphorylase / glucosamine-1-phosphate N-acetyltransferase: glmU.
5) UDP-N-acetyl-alpha-D-glucosamine <=> UDP-N-acetyl-3-(1-carboxyvinyl)-D-glucosamine. Phosphoenolpyruvate + UDP-N-acetyl-alpha-D-glucosamine <=> UDP-N-acetyl-3-(1-carboxyvinyl)-D-glucosamine + Orthophosphate (R00660, EC 2.5.1.7). Catalysed by UDP-N-acetylglucosamine 1-carboxyvinyltransferase: murA (N149_0860).
6) UDP-N-acetyl-3-(1-carboxyvinyl)-D-glucosamine <=> UDP-N-acetylmuramate. UDP-N-acetylmuramate + NAD+ <=> UDP-N-acetyl-3-(1-carboxyvinyl)-D-glucosamine + NADH + H+ (R03191, EC 1.3.1.98). Catalysed by UDP-N-acetylmuramate dehydrogenase: N149_1630. Alternatively: UDP-N-acetylmuramate + NADP+ <=> UDP-N-acetyl-3-(1-carboxyvinyl)-D-glucosamine + NADPH + H+ (R03192, EC 1.3.1.98). Catalysed by UDP-N-acetylmuramate dehydrogenase: N149_1630.

[Tryptophan biosynthesis, chorismate => tryptophan (module M00023, complete in this genome)]
1) Chorismate <=> Anthranilate. Chorismate + Ammonia <=> Anthranilate + Pyruvate + H2O (R00985, EC 4.1.3.27). Catalysed by anthranilate synthase component I: N149_0343; anthranilate synthase/phosphoribosyltransferase: trpD (N149_0344). Alternatively: Chorismate + L-Glutamine <=> Anthranilate + Pyruvate + L-Glutamate (R00986, EC 4.1.3.27). Catalysed by anthranilate synthase component I: N149_0343; anthranilate synthase/phosphoribosyltransferase: trpD.
2) Anthranilate <=> N-(5-Phospho-D-ribosyl)anthranilate. N-(5-Phospho-D-ribosyl)anthranilate + Diphosphate <=> Anthranilate + 5-Phospho-alpha-D-ribose 1-diphosphate (R01073, EC 2.4.2.18). Catalysed by anthranilate synthase/phosphoribosyltransferase: trpD.
3) N-(5-Phospho-D-ribosyl)anthranilate <=> 1-(2-Carboxyphenylamino)-1-deoxy-D-ribulose 5-phosphate (R03509, EC 5.3.1.24). Catalysed by phosphoribosylanthranilate isomerase: N149_0345.
4) 1-(2-Carboxyphenylamino)-1-deoxy-D-ribulose 5-phosphate <=> Indoleglycerol phosphate. 1-(2-Carboxyphenylamino)-1-deoxy-D-ribulose 5-phosphate <=> Indoleglycerol phosphate + CO2 + H2O (R03508, EC 4.1.1.48). Catalysed by indole-3-glycerol phosphate synthase: trpC (N149_0490).
5) Indoleglycerol phosphate <=> L-Tryptophan. L-Serine + Indoleglycerol phosphate <=> L-Tryptophan + D-Glyceraldehyde 3-phosphate + H2O (R02722, EC 4.2.1.20). Catalysed by tryptophan synthase alpha chain: N149_0347; tryptophan synthase beta chain: trpB (N149_0346).

[Threonine biosynthesis, aspartate => homoserine => threonine (module M00018, complete in this genome)]
1) L-Aspartate <=> 4-Phospho-L-aspartate. Reaction R00480 (N149_1230), as in step 1 of module M00016.
2) 4-Phospho-L-aspartate <=> L-Aspartate 4-semialdehyde. Reaction R02291 (N149_0958), as in step 2 of module M00016.
3) L-Aspartate 4-semialdehyde <=> L-Homoserine. L-Homoserine + NAD+ <=> L-Aspartate 4-semialdehyde + NADH + H+ (R01773, EC 1.1.1.3). Catalysed by homoserine dehydrogenase: N149_1560. Alternatively: L-Homoserine + NADP+ <=> L-Aspartate 4-semialdehyde + NADPH + H+ (R01775, EC 1.1.1.3). Catalysed by homoserine dehydrogenase: N149_1560.
4) L-Homoserine <=> O-Phospho-L-homoserine. ATP + L-Homoserine <=> ADP + O-Phospho-L-homoserine (R01771, EC 2.7.1.39). Catalysed by homoserine kinase: N149_1576.
5) O-Phospho-L-homoserine <=> L-Threonine. O-Phospho-L-homoserine + H2O <=> L-Threonine + Orthophosphate (R01466, EC 4.2.3.1). Catalysed by threonine synthase: N149_0754.

[CMP-Pse5Ac7Ac biosynthesis, UDP-GlcNAc => CMP-Pse5Ac7Ac (module M01007, complete in this genome)]
1) UDP-N-acetyl-alpha-D-glucosamine <=> UDP-2-acetamido-2,6-dideoxy-beta-L-arabino-hexos-4-ulose. UDP-N-acetyl-alpha-D-glucosamine <=> UDP-2-acetamido-2,6-dideoxy-beta-L-arabino-hexos-4-ulose + H2O (R09697, EC 4.2.1.115). Catalysed by UDP-N-acetylglucosamine 4,6-dehydratase: pseB (N149_1254).
2) UDP-2-acetamido-2,6-dideoxy-beta-L-arabino-hexos-4-ulose <=> UDP-4-amino-4,6-dideoxy-N-acetyl-beta-L-altrosamine. UDP-4-amino-4,6-dideoxy-N-acetyl-beta-L-altrosamine + 2-Oxoglutarate <=> UDP-2-acetamido-2,6-dideoxy-beta-L-arabino-hexos-4-ulose + L-Glutamate (R09825, EC 2.6.1.92). Catalysed by UDP-4-amino-4,6-dideoxy-L-N-acetyl-beta-L-altrosamine transaminase: pseC (N149_1255).
3) UDP-4-amino-4,6-dideoxy-N-acetyl-beta-L-altrosamine <=> UDP-2,4-bis(acetamido)-2,4,6-trideoxy-beta-L-altropyranose. UDP-4-amino-4,6-dideoxy-N-acetyl-beta-L-altrosamine + Acetyl-CoA <=> UDP-2,4-bis(acetamido)-2,4,6-trideoxy-beta-L-altropyranose + CoA (R09842, EC 2.3.1.202). Catalysed by UDP-4-amino-4,6-dideoxy-N-acetyl-beta-L-altrosamine N-acetyltransferase: pseH (N149_1276).
4) UDP-2,4-bis(acetamido)-2,4,6-trideoxy-beta-L-altropyranose <=> 2,4-Bis(acetamido)-2,4,6-trideoxy-beta-L-altropyranose. UDP-2,4-bis(acetamido)-2,4,6-trideoxy-beta-L-altropyranose + H2O <=> 2,4-Bis(acetamido)-2,4,6-trideoxy-beta-L-altropyranose + UDP (R09834, EC 3.6.1.57). Catalysed by UDP-2,4-diacetamido-2,4,6-trideoxy-beta-L-altropyranose hydrolase: pseG (N149_1275).
5) 2,4-Bis(acetamido)-2,4,6-trideoxy-beta-L-altropyranose <=> Pseudaminic acid. 2,4-Bis(acetamido)-2,4,6-trideoxy-beta-L-altropyranose + Phosphoenolpyruvate + H2O <=> Pseudaminic acid + Orthophosphate (R09841, EC 2.5.1.97). Catalysed by pseudaminic acid synthase: pseI (N149_1280).
6) Pseudaminic acid <=> CMP-pseudaminic acid. Pseudaminic acid + CTP <=> CMP-pseudaminic acid + Diphosphate (R09843, EC 2.7.7.81). Catalysed by pseudaminic acid cytidylyltransferase: pseF (N149_1274).

[Guanine ribonucleotide biosynthesis, IMP => GDP,GTP (module M00050, complete in this genome)]
1) IMP <=> Xanthosine 5'-phosphate. IMP + NAD+ + H2O <=> Xanthosine 5'-phosphate + NADH + H+ (R01130, EC 1.1.1.205). Catalysed by IMP dehydrogenase: guaB (N149_0996).
2) Xanthosine 5'-phosphate <=> GMP. ATP + Xanthosine 5'-phosphate + Ammonia <=> AMP + Diphosphate + GMP (R01230, EC 6.3.5.2). Catalysed by GMP synthase (glutamine-hydrolysing): guaA (N149_1200). Alternatively: ATP + Xanthosine 5'-phosphate + L-Glutamine + H2O <=> AMP + Diphosphate + GMP + L-Glutamate (R01231, EC 6.3.5.2). Catalysed by GMP synthase (glutamine-hydrolysing): guaA.
3) GMP <=> GDP. ATP + GMP <=> ADP + GDP (R00332, EC 2.7.4.8). Catalysed by guanylate kinase: N149_1117.
4) GDP <=> GTP. ATP + GDP <=> ADP + GTP (R00330, EC 2.7.4.6). Catalysed by nucleoside-diphosphate kinase: N149_0330.

[Pyrimidine ribonucleotide biosynthesis, UMP => UDP/UTP,CDP/CTP (module M00052, complete in this genome)]
1) UMP <=> UDP. ATP + UMP <=> ADP + UDP (R00158, EC 2.7.4.22). Catalysed by uridylate kinase: N149_0558.
2) UDP <=> UTP. ATP + UDP <=> ADP + UTP (R00156, EC 2.7.4.6). Catalysed by nucleoside-diphosphate kinase: N149_0330.
3) UTP <=> CTP. ATP + UTP + Ammonia <=> ADP + Orthophosphate + CTP (R00571, EC 6.3.4.2). Catalysed by CTP synthase: N149_0026. Alternatively: ATP + UTP + L-Glutamine + H2O <=> ADP + Orthophosphate + CTP + L-Glutamate (R00573, EC 6.3.4.2). Catalysed by CTP synthase: N149_0026.
4) CTP <=> CDP. ATP + CDP <=> ADP + CTP (R00570, EC 2.7.4.6). Catalysed by nucleoside-diphosphate kinase: N149_0330.

[ADP-LDmanHep biosynthesis, sedoheptulose-7P => ADP-LDmanHep (module M00064, complete in this genome)]
1) Sedoheptulose 7-phosphate <=> D-glycero-beta-D-manno-Heptose 7-phosphate (R05645, EC 5.3.1.28). Catalysed by D-sedoheptulose 7-phosphate isomerase: gmhA (N149_1094).
2) D-glycero-beta-D-manno-Heptose 7-phosphate <=> D-glycero-beta-D-manno-Heptose 1,7-bisphosphate. ATP + D-glycero-beta-D-manno-Heptose 7-phosphate <=> ADP + D-glycero-beta-D-manno-Heptose 1,7-bisphosphate (R05646, EC 2.7.1.167). Catalysed by D-beta-D-heptose 7-phosphate kinase / D-beta-D-heptose 1-phosphate adenosyltransferase: rfaE1 (N149_1095).
3) D-glycero-beta-D-manno-Heptose 1,7-bisphosphate <=> D-glycero-beta-D-manno-Heptose 1-phosphate. D-glycero-beta-D-manno-Heptose 1,7-bisphosphate + H2O <=> D-glycero-beta-D-manno-Heptose 1-phosphate + Orthophosphate (R05647, EC 3.1.3.82). Catalysed by D-glycero-D-manno-heptose 1,7-bisphosphate phosphatase: gmhB (N149_1097).
4) D-glycero-beta-D-manno-Heptose 1-phosphate <=> ADP-D-glycero-beta-D-manno-heptose. ATP + D-glycero-beta-D-manno-Heptose 1-phosphate <=> Diphosphate + ADP-D-glycero-beta-D-manno-heptose (R05644, EC 2.7.7.70). Catalysed by D-beta-D-heptose 7-phosphate kinase / D-beta-D-heptose 1-phosphate adenosyltransferase: rfaE1.
5) ADP-D-glycero-beta-D-manno-heptose <=> ADP-L-glycero-beta-D-manno-heptose (R05176, EC 5.1.3.20). Catalysed by ADP-L-glycero-D-manno-heptose 6-epimerase: rfaD (N149_1096).

[Pentose phosphate pathway, non-oxidative phase, fructose-6P => ribose-5P (module M00007, complete in this genome)]
1) D-Fructose 6-phosphate + D-Glyceraldehyde 3-phosphate <=> D-Erythrose 4-phosphate + D-Xylulose 5-phosphate (R01067, EC 2.2.1.1). Catalysed by transketolase: tkt (N149_0108).
2) D-Erythrose 4-phosphate + D-Fructose 6-phosphate <=> Sedoheptulose 7-phosphate + D-Glyceraldehyde 3-phosphate. Sedoheptulose 7-phosphate + D-Glyceraldehyde 3-phosphate <=> D-Erythrose 4-phosphate + D-Fructose 6-phosphate (R08575, EC 2.2.1.2). Catalysed by transaldolase: N149_0276.
3) Sedoheptulose 7-phosphate + D-Glyceraldehyde 3-phosphate <=> D-Ribose 5-phosphate + D-Xylulose 5-phosphate (R01641, EC 2.2.1.1). Catalysed by transketolase: tkt.
4) D-Xylulose 5-phosphate <=> D-Ribulose 5-phosphate. D-Ribulose 5-phosphate <=> D-Xylulose 5-phosphate (R01529, EC 5.1.3.1). Catalysed by ribulose-phosphate 3-epimerase: rpe (N149_0448).
5) D-Ribulose 5-phosphate <=> D-Ribose 5-phosphate. D-Ribose 5-phosphate <=> D-Ribulose 5-phosphate (R01056, EC 5.3.1.6). Catalysed by ribose 5-phosphate isomerase B: rpiB (N149_0898).

[Coenzyme A biosynthesis, pantothenate => CoA (module M00120, complete in this genome)]
1) Pantothenate <=> D-4'-Phosphopantothenate. ATP + Pantothenate <=> ADP + D-4'-Phosphopantothenate (R03018, EC 2.7.1.33). Catalysed by type III pantothenate kinase: N149_0391.
2) D-4'-Phosphopantothenate <=> (R)-4'-Phosphopantothenoyl-L-cysteine. CTP + D-4'-Phosphopantothenate + L-Cysteine <=> CMP + Diphosphate + (R)-4'-Phosphopantothenoyl-L-cysteine (R04231, EC 6.3.2.5). Catalysed by phosphopantothenoylcysteine decarboxylase / phosphopantothenate---cysteine ligase: coaBC (N149_0762).
3) (R)-4'-Phosphopantothenoyl-L-cysteine <=> Pantetheine 4'-phosphate. (R)-4'-Phosphopantothenoyl-L-cysteine <=> Pantetheine 4'-phosphate + CO2 (R03269, EC 4.1.1.36). Catalysed by phosphopantothenoylcysteine decarboxylase / phosphopantothenate---cysteine ligase: coaBC.
4) Pantetheine 4'-phosphate <=> Dephospho-CoA. ATP + Pantetheine 4'-phosphate <=> Diphosphate + Dephospho-CoA (R03035, EC 2.7.7.3). Catalysed by pantetheine-phosphate adenylyltransferase: coaD (N149_0708).
5) Dephospho-CoA <=> CoA. ATP + Dephospho-CoA <=> ADP + CoA (R00130, EC 2.7.1.24). Catalysed by dephospho-CoA kinase: N149_1473.

[Biotin biosynthesis, pimeloyl-ACP/CoA => biotin (module M00123, complete in this genome)]
1) Pimeloyl-[acyl-carrier protein] <=> 8-Amino-7-oxononanoate. Pimeloyl-[acyl-carrier protein] + L-Alanine <=> 8-Amino-7-oxononanoate + Acyl-carrier protein + CO2 (R10124, EC 2.3.1.47). Catalysed by 8-amino-7-oxononanoate synthase: N149_0302.
2) New starting compound: Pimeloyl-CoA <=> 8-Amino-7-oxononanoate. Pimeloyl-CoA + L-Alanine <=> 8-Amino-7-oxononanoate + CoA + CO2 (R03210, EC 2.3.1.47). Catalysed by 8-amino-7-oxononanoate synthase: N149_0302.
3) 8-Amino-7-oxononanoate <=> 7,8-Diaminononanoate. S-Adenosyl-L-methionine + 8-Amino-7-oxononanoate <=> S-Adenosyl-4-methylthio-2-oxobutanoate + 7,8-Diaminononanoate (R03231, EC 2.6.1.62). Catalysed by adenosylmethionine---8-amino-7-oxononanoate aminotransferase: N149_0303.
4) 7,8-Diaminononanoate <=> Dethiobiotin. ATP + 7,8-Diaminononanoate + CO2 <=> ADP + Orthophosphate + Dethiobiotin (R03182, EC 6.3.3.3). Catalysed by dethiobiotin synthetase: N149_0304.
5) Dethiobiotin <=> Biotin. Dethiobiotin + Sulfur donor + 2 S-Adenosyl-L-methionine + 2 e- + 2 H+ <=> Biotin + 2 L-Methionine + 2 5'-Deoxyadenosine (R01078, EC 2.8.1.6). Catalysed by biotin synthase: N149_1636.

[Molybdenum cofactor biosynthesis, GTP => molybdenum cofactor (module M00880, complete in this genome)]
1) GTP <=> (8S)-3',8-Cyclo-7,8-dihydroguanosine 5'-triphosphate. GTP + S-Adenosyl-L-methionine + Reduced acceptor <=> (8S)-3',8-Cyclo-7,8-dihydroguanosine 5'-triphosphate + 5'-Deoxyadenosine + L-Methionine + Acceptor (R09394, EC 4.1.99.22). Catalysed by GTP 3',8-cyclase: moaA (N149_1548).
2) (8S)-3',8-Cyclo-7,8-dihydroguanosine 5'-triphosphate <=> Precursor Z. (8S)-3',8-Cyclo-7,8-dihydroguanosine 5'-triphosphate + H2O <=> Precursor Z + Diphosphate (R11372, EC 4.6.1.17). Catalysed by cyclic pyranopterin monophosphate synthase: moaC (N149_0244).
3) Precursor Z <=> Molybdopterin. Precursor Z + 2 Thiocarboxy-[sulfur-carrier protein] <=> Molybdopterin + 2 Sulfur-carrier protein (R09395, EC 2.8.1.12). Catalysed by molybdopterin synthase catalytic subunit: N149_1466.
4) Molybdopterin <=> Adenylated molybdopterin. ATP + Molybdopterin <=> Diphosphate + Adenylated molybdopterin (R09726, EC 2.7.7.75). Catalysed by molybdopterin adenylyltransferase: N149_0679.
5) Adenylated molybdopterin <=> Molybdoenzyme molybdenum cofactor. Adenylated molybdopterin + Molybdate <=> Molybdoenzyme molybdenum cofactor + AMP + H2O (R09735, EC 2.10.1.1). Catalysed by molybdopterin molybdotransferase: N149_0861, N149_1468.

[Menaquinone biosynthesis, modified futalosine pathway (module M00931, complete in this genome)]
1) Chorismate <=> 3-[(1-Carboxyvinyl)oxy]benzoate. Chorismate <=> 3-[(1-Carboxyvinyl)oxy]benzoate + H2O (R10666, EC 4.2.1.151). Catalysed by chorismate dehydratase: N149_1246.
2) 3-[(1-Carboxyvinyl)oxy]benzoate <=> 6-Amino-6-deoxyfutalosine. S-Adenosyl-L-methionine + 3-[(1-Carboxyvinyl)oxy]benzoate + H2O <=> 6-Amino-6-deoxyfutalosine + L-Methionine + HCO3- (R10667, EC 2.5.1.120). Catalysed by aminodeoxyfutalosine synthase: mqnE (N149_1332).
3) 6-Amino-6-deoxyfutalosine <=> Dehypoxanthine futalosine. 6-Amino-6-deoxyfutalosine + H2O <=> Dehypoxanthine futalosine + Adenine (R10668, EC 3.2.2.30). Catalysed by adenosylhomocysteine/aminodeoxyfutalosine nucleosidase: pfs (N149_1594).
4) Dehypoxanthine futalosine <=> Cyclic dehypoxanthine futalosine. Dehypoxanthine futalosine + S-Adenosyl-L-methionine <=> Cyclic dehypoxanthine futalosine + 5'-Deoxyadenosine + L-Methionine (R08588, EC 1.21.98.1). Catalysed by cyclic dehypoxanthinyl futalosine synthase: N149_0459.
5) Cyclic dehypoxanthine futalosine <=> 1,4-Dihydroxy-6-naphthoate. Cyclic dehypoxanthine futalosine <=> 1,4-Dihydroxy-6-naphthoate + Glycerone (R08589, EC 4.1.99.29). Catalysed by 5,8-dihydroxy-2-naphthoate synthase: N149_1628.

[Adenine ribonucleotide biosynthesis, IMP => ADP,ATP (module M00049, complete in this genome)]
1) IMP <=> N6-(1,2-Dicarboxyethyl)-AMP. GTP + IMP + L-Aspartate <=> GDP + Orthophosphate + N6-(1,2-Dicarboxyethyl)-AMP (R01135, EC 6.3.4.4). Catalysed by adenylosuccinate synthase: N149_1447.
2) N6-(1,2-Dicarboxyethyl)-AMP <=> AMP. N6-(1,2-Dicarboxyethyl)-AMP <=> Fumarate + AMP (R01083, EC 4.3.2.2). Catalysed by adenylosuccinate lyase: N149_0022.
3) AMP <=> ADP. ATP + AMP <=> 2 ADP (R00127, EC 2.7.4.3). Catalysed by adenylate kinase: N149_0609.
4) ADP <=> ATP. ATP + NDP <=> ADP + Nucleoside triphosphate (R00331, EC 2.7.4.6). Catalysed by nucleoside-diphosphate kinase: N149_0330.

[CMP-KDO biosynthesis, ribulose-5P => CMP-KDO (module M00063, complete in this genome)]
1) D-Ribulose 5-phosphate <=> D-Arabinose 5-phosphate. D-Arabinose 5-phosphate <=> D-Ribulose 5-phosphate (R01530, EC 5.3.1.13). Catalysed by arabinose-5-phosphate isomerase: N149_1393.
2) D-Arabinose 5-phosphate <=> 3-Deoxy-D-manno-octulosonate 8-phosphate. 3-Deoxy-D-manno-octulosonate 8-phosphate + Orthophosphate <=> Phosphoenolpyruvate + D-Arabinose 5-phosphate + H2O (R03254, EC 2.5.1.55). Catalysed by 2-dehydro-3-deoxyphosphooctonate aldolase (KDO 8-P synthase): kdsA (N149_0381).
3) 3-Deoxy-D-manno-octulosonate 8-phosphate <=> 3-Deoxy-D-manno-octulosonate. 3-Deoxy-D-manno-octulosonate 8-phosphate + H2O <=> 3-Deoxy-D-manno-octulosonate + Orthophosphate (R03350, EC 3.1.3.45). Catalysed by 3-deoxy-D-manno-octulosonate 8-phosphate phosphatase (KDO 8-P phosphatase): N149_0617.
4) 3-Deoxy-D-manno-octulosonate <=> CMP-3-deoxy-D-manno-octulosonate. CTP + 3-Deoxy-D-manno-octulosonate <=> Diphosphate + CMP-3-deoxy-D-manno-octulosonate (R03351, EC 2.7.7.38). Catalysed by 3-deoxy-manno-octulosonate cytidylyltransferase (CMP-KDO synthetase): kdsB (N149_0755).

[Leucine biosynthesis, 2-oxoisovalerate => 2-oxoisocaproate (module M00432, complete in this genome)]
1) 3-Methyl-2-oxobutanoic acid + Acetyl-CoA <=> alpha-Isopropylmalate. alpha-Isopropylmalate + CoA <=> Acetyl-CoA + 3-Methyl-2-oxobutanoic acid + H2O (R01213, EC 2.3.3.13). Catalysed by 2-isopropylmalate synthase: N149_0533, leuA (N149_1676).
2) alpha-Isopropylmalate => (2R,3S)-3-Isopropylmalate. alpha-Isopropylmalate <=> 2-Isopropylmaleate + H2O (R03968, EC 4.2.1.33). Catalysed by 3-isopropylmalate/(R)-2-methylmalate dehydratase large subunit: leuC (N149_1674); 3-isopropylmalate/(R)-2-methylmalate dehydratase small subunit: leuD (N149_1673). Then: (2R,3S)-3-Isopropylmalate <=> 2-Isopropylmaleate + H2O (R04001, EC 4.2.1.33). Catalysed by 3-isopropylmalate/(R)-2-methylmalate dehydratase large subunit: leuC; 3-isopropylmalate/(R)-2-methylmalate dehydratase small subunit: leuD.
3) (2R,3S)-3-Isopropylmalate <=> 4-Methyl-2-oxopentanoate. (2R,3S)-3-Isopropylmalate + NAD+ <=> (2S)-2-Isopropyl-3-oxosuccinate + NADH + H+ (R04426, EC 1.1.1.85). Catalysed by 3-isopropylmalate dehydrogenase: leuB (N149_1675). Then: 4-Methyl-2-oxopentanoate + CO2 <=> (2S)-2-Isopropyl-3-oxosuccinate (R01652). Non-enzymatic.

[Fatty acid biosynthesis, initiation (module M00082, complete in this genome)]
1) Acetyl-CoA <=> Malonyl-CoA. ATP + Acetyl-CoA + HCO3- <=> ADP + Orthophosphate + Malonyl-CoA (R00742, EC 6.4.1.2). Catalysed by acetyl-CoA carboxylase, biotin carboxylase subunit: N149_1251; acetyl-CoA carboxylase carboxyl transferase subunit alpha: accA (N149_0438); acetyl-CoA carboxylase carboxyl transferase subunit beta: N149_1583; acetyl-CoA carboxylase biotin carboxyl carrier protein: accB (N149_1252).
2) Malonyl-CoA <=> Malonyl-[acyl-carrier protein]. Malonyl-CoA + Acyl-carrier protein <=> CoA + Malonyl-[acyl-carrier protein] (R01626, EC 2.3.1.39). Catalysed by [acyl-carrier-protein] S-malonyltransferase: fabD (N149_1595).
3) From the substrate of step 1: Acetyl-CoA <=> Acetyl-[acyl-carrier protein]. Reaction R01624. No gene is listed for this step.
4) Acetyl-[acyl-carrier protein] + Malonyl-[acyl-carrier protein] <=> Acetoacetyl-[acp]. Reaction R04355 (N149_0437), as in step 1 of module M00083.
* Alternative to steps 3-4: Acetyl-CoA + Malonyl-[acyl-carrier protein] <=> Acetoacetyl-[acp]. Acetyl-CoA + Malonyl-[acyl-carrier protein] <=> Acetoacetyl-[acp] + CoA + CO2 (R10707, EC 2.3.1.180). Catalysed by 3-oxoacyl-[acyl-carrier-protein] synthase III: fabH (N149_0326), N149_1262.

[dTDP-L-Rha biosynthesis, Glc-1P => dTDP-L-Rha (module M00793, complete in this genome)]
1) D-Glucose 1-phosphate <=> dTDP-glucose. dTTP + D-Glucose 1-phosphate <=> Diphosphate + dTDP-glucose (R02328, EC 2.7.7.24). Catalysed by glucose-1-phosphate thymidylyltransferase: rfbA (N149_1392).
2) dTDP-glucose <=> dTDP-4-oxo-6-deoxy-D-glucose. dTDP-glucose <=> dTDP-4-oxo-6-deoxy-D-glucose + H2O (R06513, EC 4.2.1.46). Catalysed by dTDP-glucose 4,6-dehydratase: rfbB (N149_1389).
3) dTDP-4-oxo-6-deoxy-D-glucose <=> dTDP-4-dehydro-beta-L-rhamnose (R06514, EC 5.1.3.13). Catalysed by dTDP-4-dehydrorhamnose 3,5-epimerase: rfbC (N149_1391).
4) dTDP-4-dehydro-beta-L-rhamnose <=> dTDP-L-rhamnose. dTDP-L-rhamnose + NADP+ <=> dTDP-4-dehydro-beta-L-rhamnose + NADPH + H+ (R02777, EC 1.1.1.133). Catalysed by dTDP-4-dehydrorhamnose reductase: rfbD (N149_1390).

[GDP-L-Col biosynthesis, GDP-Man => GDP-L-Col (module M01017, complete in this genome)]
1) GDP-mannose <=> GDP-4-dehydro-6-deoxy-D-mannose. GDP-mannose <=> GDP-4-dehydro-6-deoxy-D-mannose + H2O (R00888, EC 4.2.1.47). Catalysed by GDPmannose 4,6-dehydratase: gmd (N149_1089).
2) GDP-4-dehydro-6-deoxy-D-mannose <=> GDP-4-dehydro-3,6-dideoxy-alpha-D-mannose. GDP-4-dehydro-6-deoxy-D-mannose + L-Glutamate <=> GDP-4-dehydro-3,6-dideoxy-alpha-D-mannose + 2-Oxoglutarate + Ammonia (R11409, EC 4.2.1.168). Catalysed by GDP-4-dehydro-6-deoxy-alpha-D-mannose 3-dehydratase: N149_1087.
3) GDP-4-dehydro-3,6-dideoxy-alpha-D-mannose <=> GDP-beta-L-colitose. GDP-beta-L-colitose + NAD+ <=> GDP-4-dehydro-3,6-dideoxy-alpha-D-mannose + NADH + H+ (R10420, EC 1.1.1.356). Catalysed by GDP-L-colitose synthase: N149_1088. Alternatively: GDP-beta-L-colitose + NADP+ <=> GDP-4-dehydro-3,6-dideoxy-alpha-D-mannose + NADPH + H+ (R10421, EC 1.1.1.356). Catalysed by GDP-L-colitose synthase: N149_1088.

[Serine biosynthesis, glycerate-3P => serine (module M00020, complete in this genome)]
1) 3-Phospho-D-glycerate <=> 3-Phosphonooxypyruvate. 3-Phospho-D-glycerate + NAD+ <=> 3-Phosphonooxypyruvate + NADH + H+ (R01513, EC 1.1.1.95). Catalysed by D-3-phosphoglycerate dehydrogenase / 2-oxoglutarate reductase: N149_0866.
2) 3-Phosphonooxypyruvate <=> O-Phospho-L-serine. O-Phospho-L-serine + 2-Oxoglutarate <=> 3-Phosphonooxypyruvate + L-Glutamate (R04173, EC 2.6.1.52). Catalysed by phosphoserine aminotransferase: serC (N149_0325).
3) O-Phospho-L-serine <=> L-Serine. O-Phospho-L-serine + H2O <=> L-Serine + Orthophosphate (R00582, EC 3.1.3.3). Catalysed by phosphoserine phosphatase: serB (N149_0277).

[Proline biosynthesis, glutamate => proline (module M00015, complete in this genome)]
1) L-Glutamate <=> L-Glutamyl 5-phosphate. ATP + L-Glutamate <=> ADP + L-Glutamyl 5-phosphate (R00239, EC 2.7.2.11). Catalysed by glutamate 5-kinase: proB (N149_1617).
2) L-Glutamyl 5-phosphate <=> L-Glutamate 5-semialdehyde. L-Glutamate 5-semialdehyde + Orthophosphate + NADP+ <=> L-Glutamyl 5-phosphate + NADPH + H+ (R03313, EC 1.2.1.41). Catalysed by glutamate-5-semialdehyde dehydrogenase: N149_0542.
3) L-Glutamate 5-semialdehyde <=> (S)-1-Pyrroline-5-carboxylate. L-Glutamate 5-semialdehyde <=> (S)-1-Pyrroline-5-carboxylate + H2O (R03314). Non-enzymatic.
4) (S)-1-Pyrroline-5-carboxylate <=> L-Proline. L-Proline + NADP+ <=> (S)-1-Pyrroline-5-carboxylate + NADPH + H+ (R01251, EC 1.5.1.2). Catalysed by pyrroline-5-carboxylate reductase: N149_1017.

[Dissimilatory nitrate reduction, nitrate => ammonia (module M00530, complete in this genome)]
1) Nitrate <=> Nitrite. Nitrite + Acceptor + H2O <=> Nitrate + Reduced acceptor (R00798, EC 1.7.99.-). Catalysed by nitrate reductase (cytochrome): napA (N149_0721); nitrate reductase (cytochrome), electron transfer subunit: N149_0724. Alternatively: 2 Ferrocytochrome + Nitrate <=> 2 Ferricytochrome + Nitrite + H2O (R03071, EC 1.9.6.1). Catalysed by nitrate reductase (cytochrome): napA.
2) Nitrite <=> Ammonia. Ammonia + 2 H2O + 6 Ferricytochrome c <=> Nitrite + 6 Ferrocytochrome c + 6 H+ (R05712, EC 1.7.2.2). Catalysed by nitrite reductase (cytochrome c-552): N149_1321; cytochrome c nitrite reductase small subunit: nrfH (N149_1322).

[Phosphatidylethanolamine (PE) biosynthesis, PA => PS => PE (module M00093, complete in this genome)]
1) Phosphatidate <=> CDP-diacylglycerol. CTP + Phosphatidate <=> Diphosphate + CDP-diacylglycerol (R01799, EC 2.7.7.41). Catalysed by phosphatidate cytidylyltransferase: N149_1310.
2) CDP-diacylglycerol <=> Phosphatidylserine. CDP-diacylglycerol + L-Serine <=> CMP + Phosphatidylserine (R01800, EC 2.7.8.8). Catalysed by CDP-diacylglycerol---serine O-phosphatidyltransferase: pssA (N149_1057).
3) Phosphatidylserine <=> Phosphatidylethanolamine. Phosphatidylserine <=> Phosphatidylethanolamine + CO2 (R02055, EC 4.1.1.65). Catalysed by phosphatidylserine decarboxylase: N149_0786, N149_1058.

[Arginine biosynthesis, ornithine => arginine (module M00844, complete in this genome)]
1) Carbamoyl phosphate + L-Ornithine <=> L-Citrulline. Carbamoyl phosphate + L-Ornithine <=> Orthophosphate + L-Citrulline (R01398, EC 2.1.3.3). Catalysed by ornithine carbamoyltransferase: argF (N149_0927).
2) L-Citrulline + L-Aspartate <=> N-(L-Arginino)succinate. ATP + L-Citrulline + L-Aspartate <=> AMP + Diphosphate + N-(L-Arginino)succinate (R01954, EC 6.3.4.5). Catalysed by argininosuccinate synthase: N149_0630.
3) N-(L-Arginino)succinate <=> L-Arginine + Fumarate. N-(L-Arginino)succinate <=> Fumarate + L-Arginine (R01086, EC 4.3.2.1). Catalysed by argininosuccinate lyase: argH (N149_0904).

[UDP-BacNAc4NAc biosynthesis, UDP-GlcNAc => UDP-BacNAc4NAc (module M01010, complete in this genome)]
1) UDP-N-acetyl-alpha-D-glucosamine <=> UDP-2-acetamido-4-dehydro-2,6-dideoxyglucose. UDP-N-acetyl-alpha-D-glucosamine <=> UDP-2-acetamido-4-dehydro-2,6-dideoxyglucose + H2O (R10266, EC 4.2.1.135). Catalysed by UDP-N-acetylglucosamine 4,6-dehydratase: pglF (N149_1062).
2) UDP-2-acetamido-4-dehydro-2,6-dideoxyglucose <=> UDP-2-acetamido-4-amino-2,4,6-trideoxy-alpha-D-glucose. UDP-2-acetamido-4-amino-2,4,6-trideoxy-alpha-D-glucose + 2-Oxoglutarate <=> UDP-2-acetamido-4-dehydro-2,6-dideoxyglucose + L-Glutamate (R04529, EC 2.6.1.34). Catalysed by UDP-N-acetylbacillosamine transaminase: pglE (N149_1063).
3) UDP-2-acetamido-4-amino-2,4,6-trideoxy-alpha-D-glucose <=> UDP-N,N'-diacetylbacillosamine. UDP-2-acetamido-4-amino-2,4,6-trideoxy-alpha-D-glucose + Acetyl-CoA <=> UDP-N,N'-diacetylbacillosamine + CoA (R10099, EC 2.3.1.203). Catalysed by UDP-N-acetylbacillosamine N-acetyltransferase: pglD (N149_1064).

[CMP-Leg5Ac7Ac biosynthesis, UDP-BacNAc4NAc => CMP-Leg5Ac7Ac (module M01011, complete in this genome)]
1) UDP-N,N'-diacetylbacillosamine <=> 2,4-Diacetamido-2,4,6-trideoxy-D-mannopyranose. UDP-N,N'-diacetylbacillosamine + H2O <=> UDP + 2,4-Diacetamido-2,4,6-trideoxy-D-mannopyranose (R10187, EC 3.2.1.184). Catalysed by GDP/UDP-N,N'-diacetylbacillosamine 2-epimerase (hydrolysing): legG (N149_1291).
2) 2,4-Diacetamido-2,4,6-trideoxy-D-mannopyranose <=> N,N'-Diacetyllegionaminate. 2,4-Diacetamido-2,4,6-trideoxy-D-mannopyranose + Phosphoenolpyruvate + H2O <=> N,N'-Diacetyllegionaminate + Orthophosphate (R10304, EC 2.5.1.101). Catalysed by N,N'-diacetyllegionaminate synthase: legI (N149_1290).
3) N,N'-Diacetyllegionaminate <=> CMP-N,N'-diacetyllegionaminate. CTP + N,N'-Diacetyllegionaminate <=> CMP-N,N'-diacetyllegionaminate + Diphosphate (R10182, EC 2.7.7.82). Catalysed by CMP-N,N'-diacetyllegionaminic acid synthase: legF (N149_1294).

[Cysteine biosynthesis, serine => cysteine (module M00021, complete in this genome)]
1) L-Serine <=> O-Acetyl-L-serine. L-Serine + Acetyl-CoA <=> O-Acetyl-L-serine + CoA (R00586, EC 2.3.1.30). Catalysed by serine O-acetyltransferase: cysE (N149_0704).
2) O-Acetyl-L-serine + Hydrogen sulfide <=> L-Cysteine. O-Acetyl-L-serine + Hydrogen sulfide <=> L-Cysteine + Acetate (R00897, EC 2.5.1.47). Catalysed by cysteine synthase: cysK (N149_0886).

[Phosphate acetyltransferase-acetate kinase pathway, acetyl-CoA => acetate (module M00579, complete in this genome)]
1) Acetyl-CoA <=> Acetyl phosphate. Acetyl-CoA + Orthophosphate <=> CoA + Acetyl phosphate (R00230, EC 2.3.1.8). Catalysed by phosphate acetyltransferase: N149_0643.
2) Acetyl phosphate <=> Acetate. ATP + Acetate <=> ADP + Acetyl phosphate (R00315, EC 2.7.2.1). Catalysed by acetate kinase: N149_0644.

[Proline degradation, proline => glutamate (module M00970, complete in this genome)]
1) L-Proline <=> (S)-1-Pyrroline-5-carboxylate. L-Proline + Quinone <=> (S)-1-Pyrroline-5-carboxylate + Hydroquinone (R01253, EC 1.5.5.2). Catalysed by RHH-type transcriptional regulator, proline utilization regulon repressor / proline dehydrogenase / delta 1-pyrroline-5-carboxylate dehydrogenase: N149_1451.
2) (S)-1-Pyrroline-5-carboxylate <=> L-Glutamate 5-semialdehyde. L-Glutamate 5-semialdehyde <=> (S)-1-Pyrroline-5-carboxylate + H2O (R03314). Non-enzymatic.
3) L-Glutamate 5-semialdehyde <=> L-Glutamate. L-Glutamate 5-semialdehyde + NADP+ + H2O <=> L-Glutamate + NADPH + H+ (R13148, EC 1.2.1.88). Catalysed by RHH-type transcriptional regulator, proline utilization regulon repressor / proline dehydrogenase / delta 1-pyrroline-5-carboxylate dehydrogenase: N149_1451.

[Citrate cycle (TCA cycle, Krebs cycle) (module M00009, partly present)]
1) Acetyl-CoA + Oxaloacetate <=> Citrate. Reaction R00351 (N149_1634, N149_0270), as in step 1 of module M00010.
2) Citrate <=> Isocitrate. Reaction R01325 (N149_0775), as in step 2 of module M00010. Then: Reaction R01900 (N149_0775), as in step 2 of module M00010. Alternatively: Reaction R01324 (N149_0775), as in step 2 of module M00010.
3) Isocitrate <=> 2-Oxoglutarate. Reaction R01899 (N149_0520), as in step 3 of module M00010. Then: Reaction R00268 (N149_0520), as in step 3 of module M00010. Alternatively: Reaction R00267 (N149_0520), as in step 3 of module M00010.
4) 2-Oxoglutarate + Enzyme N6-(lipoyl)lysine => [Dihydrolipoyllysine-residue succinyltransferase] S-succinyldihydrolipoyllysine. Reaction R00621 then R03316 or R01700. No gene is listed for this step.
5) [Dihydrolipoyllysine-residue succinyltransferase] S-succinyldihydrolipoyllysine => Succinyl-CoA + Enzyme N6-(dihydrolipoyl)lysine. Reaction R02570. No gene is listed for this step.
6) Enzyme N6-(dihydrolipoyl)lysine <=> Enzyme N6-(lipoyl)lysine. Reaction R07618. No gene is listed for this step.
* Alternative to steps 4-5: 2-Oxoglutarate <=> Succinyl-CoA. 2 Reduced ferredoxin + Succinyl-CoA + CO2 + 2 H+ <=> 2 Oxidized ferredoxin + 2-Oxoglutarate + CoA (R01197, EC 1.2.7.11, 1.2.7.3). Catalysed by 2-oxoglutarate/2-oxoacid ferredoxin oxidoreductase subunit alpha: N149_0525; 2-oxoglutarate/2-oxoacid ferredoxin oxidoreductase subunit beta: N149_0526; 2-oxoglutarate ferredoxin oxidoreductase subunit delta: N149_0524; 2-oxoglutarate ferredoxin oxidoreductase subunit gamma: oorC (N149_0527).
7) Succinyl-CoA <=> Succinate. ATP + Succinate + CoA <=> ADP + Orthophosphate + Succinyl-CoA (R00405, EC 6.2.1.5). Catalysed by succinyl-CoA synthetase alpha subunit: sucD (N149_0523); succinyl-CoA synthetase beta subunit: sucC (N149_0522).
8) Succinate <=> Fumarate. Quinone + Succinate <=> Hydroquinone + Fumarate (R02164, EC 1.3.5.1). Catalysed by succinate dehydrogenase flavoprotein subunit: N149_0406; succinate dehydrogenase iron-sulfur subunit: N149_0407; succinate dehydrogenase subunit C: N149_0405.
9) Fumarate <=> (S)-Malate. (S)-Malate <=> Fumarate + H2O (R01082, EC 4.2.1.2). Catalysed by fumarate hydratase, class II: fumC (N149_1329).
10) (S)-Malate <=> Oxaloacetate. (S)-Malate + NAD+ <=> Oxaloacetate + NADH + H+ (R00342, EC 1.1.1.37). Catalysed by malate dehydrogenase: N149_0521. Alternatively: (S)-Malate + Quinone <=> Oxaloacetate + Hydroquinone (R00361, EC 1.1.5.4). Catalysed by malate dehydrogenase (quinone): N149_0390.

[Reductive citrate cycle (Arnon-Buchanan cycle) (module M00173, partly present)]
1) Acetyl-CoA <=> Pyruvate. 2 Reduced ferredoxin + Acetyl-CoA + CO2 + 2 H+ <=> 2 Oxidized ferredoxin + Pyruvate + CoA (R01196, EC 1.2.7.1, 1.2.7.11). Catalysed by 2-oxoglutarate/2-oxoacid ferredoxin oxidoreductase subunit alpha: N149_0525; 2-oxoglutarate/2-oxoacid ferredoxin oxidoreductase subunit beta: N149_0526; pyruvate-ferredoxin/flavodoxin oxidoreductase: nifJ (N149_1424). Alternatively: Pyruvate + CoA + Oxidized flavodoxin <=> Acetyl-CoA + CO2 + Reduced flavodoxin (R10866, EC 1.2.8.1). Catalysed by pyruvate-ferredoxin/flavodoxin oxidoreductase: nifJ.
2) Pyruvate <=> Phosphoenolpyruvate. Reaction R00199 or R00206. No gene is listed for this step.
3) Phosphoenolpyruvate <=> Oxaloacetate. Reaction R00345. No gene is listed for this step.
* Alternative to steps 2-3: Pyruvate <=> Oxaloacetate. ATP + Pyruvate + HCO3- <=> ADP + Orthophosphate + Oxaloacetate (R00344, EC 6.4.1.1). Catalysed by pyruvate carboxylase subunit A: N149_0972; pyruvate carboxylase subunit B: N149_0906.
4) Oxaloacetate <=> (S)-Malate. Reaction R00342 (N149_0521), as in step 10 of module M00009.
5) (S)-Malate <=> Fumarate. Reaction R01082 (fumC), as in step 9 of module M00009.
6) Fumarate <=> Succinate. Reaction R02164 (N149_0406, N149_0407, N149_0405), as in step 8 of module M00009.
